Degradation of aromatic compounds - Singulisphaera photorubra
KEGG pathway sing01220
Organism: Singulisphaera photorubra (Prokaryotes > Bacteria > Planctomycetota > Singulisphaera)
Genes are placed on KEGG's reference pathway by orthology. The organism may not use every step.
Only part of this genome's gene assignments is listed here.
Class: Pathway map

## Reactions
Catechol => 2-Hydroxymuconate semialdehyde. Catechol + Oxygen <=> 2-Hydroxymuconate semialdehyde (R00816, EC 1.13.11.2). Catalysed by catechol 2,3-dioxygenase: V5E97_09445.
4-Methylcatechol => 2-Hydroxy-5-methyl-cis,cis-muconic semialdehyde. 4-Methylcatechol + Oxygen <=> 2-Hydroxy-5-methyl-cis,cis-muconic semialdehyde (R05295, EC 1.13.11.2). Catalysed by catechol 2,3-dioxygenase: V5E97_09445.
trans-Cinnamate => cis-3-(3-Carboxyethenyl)-3,5-cyclohexadiene-1,2-diol. trans-Cinnamate + Oxygen + NADH + H+ <=> cis-3-(3-Carboxyethenyl)-3,5-cyclohexadiene-1,2-diol + NAD+ (R06783, EC 1.14.12.19). Catalysed by 3-phenylpropionate/trans-cinnamate dioxygenase ferredoxin component: V5E97_32735.
3,4-Dihydroxybenzoate => 3-Carboxy-cis,cis-muconate. 3,4-Dihydroxybenzoate + Oxygen <=> 3-Carboxy-cis,cis-muconate (R01631, EC 1.13.11.3). Catalysed by protocatechuate 3,4-dioxygenase, beta subunit: V5E97_35265.
2,3-Dihydroxytoluene => 2-Hydroxy-6-keto-2,4-heptadienoate. 2,3-Dihydroxytoluene + Oxygen <=> 2-Hydroxy-6-keto-2,4-heptadienoate (R04089, EC 1.13.11.2). Catalysed by catechol 2,3-dioxygenase: V5E97_09445.
epsilon-Caprolactone => 6-Hydroxyhexanoic acid. epsilon-Caprolactone + H2O <=> 6-Hydroxyhexanoic acid (R03751, EC 3.1.1.17). Catalysed by gluconolactonase: V5E97_24120.
3-Vinylcatechol => 2-Hydroxy-6-oxoocta-2,4,7-trienoate. 3-Vinylcatechol + Oxygen <=> 2-Hydroxy-6-oxoocta-2,4,7-trienoate (R05404, EC 1.13.11.2). Catalysed by catechol 2,3-dioxygenase: V5E97_09445.
Phenylpropanoate => cis-3-(Carboxy-ethyl)-3,5-cyclo-hexadiene-1,2-diol. Phenylpropanoate + Oxygen + NADH + H+ <=> cis-3-(Carboxy-ethyl)-3,5-cyclo-hexadiene-1,2-diol + NAD+ (R06782, EC 1.14.12.19). Catalysed by 3-phenylpropionate/trans-cinnamate dioxygenase ferredoxin component: V5E97_32735.
